AGORA2 Clostridium bartlettii DSM 16795, a genome-scale metabolic model of Clostridium bartlettii DSM 16795: subsystems with one or two reactions

1. Aminobutyraldehyde Dehydrogenase, EC 1.2.1.-, 1.2.1.19, 1.2.1.3
   4-Aminobutanal + H2O + NAD+ → 4-Aminobutanoate + 2 H+ + NADH  (cytosol)
   Genes: 445973.7.peg.2543
2. 4-Aminobutyraldehyde:nad[c]+ oxidoreductase, EC 1.2.1.3
   4-Aminobutanal + H2O + NADP+ ⇌ 4-Aminobutanoate + 2 H+ + NADPH  (cytosol)
   Genes: 445973.7.peg.2543
Subsystem: Beta-alanine metabolism

1. Acetyl Coenzyme A Acp Transacylase, EC 2.3.1.38
   acyl carrier protein + Acetyl-CoA ⇌ Acetyl-ACP + CoA  (cytosol)
   Genes: 445973.7.peg.852 and 445973.7.peg.857
2. Malonyl Coenzyme A-Acp Transacylase, EC 2.3.1.85
   acyl carrier protein + Malonyl-CoA ⇌ CoA + Malonyl-[acyl-carrier protein]  (cytosol)
   Genes: 445973.7.peg.854
Subsystem: Fatty acid oxidation

1. biotin-[acetyl-CoA-carboxylase] ligase, irreversible, EC 6.2.1.11, 6.3.4.9, 6.3.4.10, 6.3.4.11, 6.3.4.15
   Biotinyl-5-AMP + Diphosphate → ATP + Biotin + H+  (cytosol)
   Genes: 445973.7.peg.206
2. biotin-carboxyl-carrier-protein:carbon-dioxide ligase (ADP-forming)
   Holocarboxylase (biotin covalent bound to Lys residue of apoC) + ATP + Bicarbonate → ADP + Carboxybiotin-carboxyl-carrier protein + H+ + phosphate  (cytosol)
   Genes: 445973.7.peg.206 and 445973.7.peg.849 and 445973.7.peg.851
Subsystem: Biotin metabolism

1. 4-carboxymuconolactone decarboxylase, EC 4.1.1.44
   2-Carboxy-2,5-dihydro-5-oxofuran-2-acetate + H+ → 5-Oxo-4,5-dihydrofuran-2-acetate + CO2  (cytosol)
   Genes: 445973.7.peg.399
Subsystem: Benzoate degradation

1. Cytidine Deaminase (Gemcitabine)
   Gemcitabine + H2O + H+ → 2,2-Difluorodeoxyuridine + Ammonium  (cytosol)
   Genes: 445973.7.1513.peg
Subsystem: Drug metabolism

1. B-galactosidase (Lactulose)
   H2O + Lactulose → D-Fructose + D-Galactose  (cytosol)
   Genes: 445973.7.44_12.peg
Subsystem: Heparan sulfate degradation

1. glutamyl-tRNA reductase, EC 1.2.1.70
   L-Glutamyl-tRNA(Glu) + H+ + NADPH → L-Glutamate 1-semialdehyde + NADP+ + tRNA (Glu)  (cytosol)
   Genes: 445973.7.peg.1322
2. Glutamyl-tRNA synthetase, EC 6.1.1.17
   ATP + L-glutamate + tRNA (Glu) → AMP + L-Glutamyl-tRNA(Glu) + Diphosphate  (cytosol)
   Genes: 445973.7.peg.165
Subsystem: tRNA Charging

1. GTP Cyclohydrolase I, EC 3.5.4.16
   GTP + H2O → 7,8-dihydroneopterin 3-triphosphate(4-) + Formate + H+  (cytosol)
   Genes: 445973.7.1816_1.peg
Subsystem: Tetrahydrobiopterin metabolism

1. Carboxylic Acid Dissociation, EC 4.2.1.1
   CO2 + H2O ⇌ H+ + Bicarbonate  (cytosol)
   Genes: 445973.7.peg.265
Subsystem: Miscellaneous

1. Spore photoproduct lyase (EC 4.1.99.-)
   2-Methylnaphthalene + Fumarate → Naphthyl-2-methyl-succinic acid  (cytosol)
   Genes: 445973.7.peg.475
Subsystem: Naphthalene degradation

1. nitrate reductase NADH, EC 1.7.1.1
   H+ + NADH + Nitrate → H2O + NAD+ + Nitrite  (cytosol)
   Genes: 445973.7.635_36.peg or 445973.7.636_35.peg
2. nitrate reductase NADPH, EC 1.7.1.3
   H+ + NADPH + Nitrate → H2O + NADP+ + Nitrite  (cytosol)
   Genes: 445973.7.635_36.peg or 445973.7.636_35.peg
Subsystem: Nitrogen metabolism

1. Octaprenyl-hydroxybenzoate decarboxylase, EC 4.1.1.-
   3-Octaprenyl-4-hydroxybenzoate + H+ → 2-Octaprenylphenol + CO2  (cytosol)
   Genes: 445973.7.446_6.peg
Subsystem: Ubiquinone and other terpenoid-quinone biosynthesis

1. Inorganic Diphosphatase, EC 3.6.1.1
   H2O + Diphosphate → H+ + 2 phosphate  (cytosol)
   Genes: 445973.7.peg.1270
Subsystem: Oxidative phosphorylation

1. raffinose hydrolyzing enzyme, EC 3.2.1.26
   H2O + Raffinose → D-Fructose + Melibiose  (cytosol)
   Genes: (445973.7.peg.135 and 445973.7.peg.136) or 445973.7.peg.1825
2. sucrose hydrolyzing enzyme, EC 3.2.1.26
   H2O + Sucrose → D-Fructose + D-glucose  (cytosol)
Subsystem: Plant polysaccharide degradation

1. RE1944, EC 2.3.1.65
   ATP + Lipoate ⇌ lipoyl-AMP(1-) + Diphosphate  (cytosol)
   Genes: 445973.7.peg.1675
Subsystem: Lipoate metabolism

1. Isochorismate pyruvate-lyase (salicylate-forming), EC 4.1.99.-
   Isochorismate → Pyruvate + Salicylic acid, o-Hydroxybenzoic acid  (cytosol)
   Genes: 445973.7.peg.475
Subsystem: Biosynthesis of siderophore group nonribosomal peptides

1. Selenophosphate Synthase, EC 2.7.9.3
   ATP + H2O + Selenide → AMP + phosphate + Selenophosphate  (cytosol)
   Genes: 445973.7.peg.244
Subsystem: Selenoamino acid metabolism

1. Superoxide Dismutase, EC 1.15.1.1
   2 H+ + 2 superoxide → Hydrogen peroxide + O2  (cytosol)
   Genes: 445973.7.peg.1348
2. hydrogen peroxide reductase (thioredoxin), EC 1.11.1.7
   Hydrogen peroxide + Reduced thioredoxin → 2 H2O + Oxidized thioredoxin  (cytosol)
   Genes: 445973.7.peg.1684 or 445973.7.peg.2506
Subsystem: ROS detoxification

1. Thiazole tautomerase (TenI)
   2-[(2R,5Z)-2-Carboxy-4-methylthiazol-5(2H)-ylidene]ethyl phosphate ⇌ 4-Methyl-5-[2-(phosphonooxy)ethyl]-1,3-thiazole-2-carboxylate  (cytosol)
   Genes: 445973.7.1491_3.peg
Subsystem: Zeatin biosynthesis

1. Thioredoxin reductase (EC 1.8.1.9)
   H+ + NADPH + Oxidized thioredoxin ⇌ NADP+ + Reduced thioredoxin  (cytosol)
   Genes: 445973.7.peg.1685 or 445973.7.peg.2507 or 445973.7.peg.2536
Subsystem: Sulfur metabolism

1. tryptophan synthase (indoleglycerol phosphate), EC 4.2.1.20
   C-(3-Indolyl)-glycerol 3-phosphate + L-serine → Glyceraldehyde 3-phosphate + H2O + L-tryptophan  (cytosol)
   Genes: 445973.7.2666_12.peg
2. tryptophan transaminase, EC 2.6.1.27
   2-Oxoglutarate + L-tryptophan ⇌ L-glutamate + Indolepyruvate  (cytosol)
   Genes: 445973.7.peg.1531 or 445973.7.peg.2005
Subsystem: Tryptophan metabolism